AGORA2 Mycobacterium abscessus 4S 0726 RB: Glycolysis/gluconeogenesis
Organism: Mycobacterium abscessus 4S 0726 RB
23 reactions and 35 genes.
Reactions are grouped by the subsystem they have in other AGORA2 strains.

1. alcohol dehydrogenase (ethanol) (ALCD2x), EC 1.1.1.1, 1.1.1.71
   Ethanol + NAD+ ⇌ Acetaldehyde + H+ + NADH  (cytoplasm)
   Genes: HK00_RS21110 or HK00_RS10180 or HK00_RS04170 or HK00_RS05000 or HK00_RS04915

2. Aldehyde Dehydrogenase (Acetaldehyde, NAD) (ALDD2x), EC 1.2.1.3, 1.2.1.5
   Acetaldehyde + H2O + NAD+ → Acetate + 2 H+ + NADH  (cytoplasm)
   Genes: HK00_RS13195 or HK00_RS04510 or HK00_RS21705 or HK00_RS19995 or HK00_RS21160 or HK00_RS06335 or HK00_RS12635

3. Acetyl Coenzyme A Synthetase (ACS), EC 6.2.1.1
   Acetate + ATP + CoA → Acetyl-CoA + AMP + Diphosphate  (cytoplasm)
   Genes: HK00_RS00515

4. Enolase (ENO), EC 4.2.1.11
   D-Glycerate 2-phosphate ⇌ H2O + Phosphoenolpyruvate  (cytoplasm)
   Genes: 1001727.3.4571_3.peg or 1001727.3.564_3.peg

5. Pyruvate Kinase (PYK), EC 2.7.1.40
   ADP + H+ + Phosphoenolpyruvate → ATP + Pyruvate  (cytoplasm)
   Genes: 1001727.3.1893_36.peg

6. glucose-1-phosphate adenylyltransferase (GLGC), EC 2.7.7.27
   ATP + D-Glucose 1-phosphate + H+ → ADP alpha-D-glucoside(2-) + Diphosphate  (cytoplasm)
   Genes: unknown gene and HK00_RS19355

7. pyruvate dehydrogenase (dihydrolipoamide dehydrogenase) (PDHc), EC 1.8.1.4
   dihydrolipoamide + NAD+ → H+ + lipoamide + NADH  (cytoplasm)
   Genes: HK00_RS08685 or HK00_RS06375

8. Phosphoenolpyruvate Carboxykinase (GTP) (PEPCK), EC 4.1.1.32
   GTP + Oxaloacetate → CO2 + GDP + Phosphoenolpyruvate  (cytoplasm)
   Genes: 1001727.3.1811_21.peg or 1001727.3.3861_21.peg

9. Phosphofructokinase (PFK_2), EC 2.7.1.11
   ATP + D-Tagatose 6-phosphate → ADP + H+ + D-Tagatose 1,6-biphosphate  (cytoplasm)
   Genes: HK00_RS10510

10. Phosphoglycerate Mutase (PGM), EC 5.4.2.1, 5.4.2.11, 5.4.2.12
   D-Glycerate 2-phosphate ⇌ 3-Phospho-D-glycerate  (cytoplasm)
   Genes: 1001727.3.1353_33.peg or 1001727.3.3370_33.peg

11. Phosphoglycerate Kinase (PGK), EC 2.7.2.3
   3-Phospho-D-glycerate + ATP ⇌ 3-Phospho-D-glyceroyl phosphate + ADP  (cytoplasm)
   Genes: 1001727.3.2020_30.peg

12. Acylphosphatase (ACYP), EC 3.6.1.7
   3-Phospho-D-glyceroyl phosphate + H2O → 3-Phospho-D-glycerate + H+ + phosphate  (cytoplasm)
   Genes: HK00_RS24205

13. Glyceraldehyde-3-Phosphate Dehydrogenase (GAPD), EC 1.2.1.12, 1.2.1.59
   Glyceraldehyde 3-phosphate + NAD+ + phosphate ⇌ 3-Phospho-D-glyceroyl phosphate + H+ + NADH  (cytoplasm)
   Genes: 1001727.3.2021_11.peg

14. D-Glyceraldehyde-3-phosphate:NADP+ oxidoreductase(phosphorylating) (GAPD_NADP), EC 1.2.1.13, 1.2.1.59
   Glyceraldehyde 3-phosphate + NADP+ + phosphate ⇌ 3-Phospho-D-glyceroyl phosphate + H+ + NADPH  (cytoplasm)
   Genes: 1001727.3.3458_12.peg

15. Phosphoglucomutase (PGMT), EC 5.4.2.2, 5.4.2.5, 5.4.2.8
   D-Glucose 1-phosphate ⇌ D-Glucose 6-phosphate  (cytoplasm)
   Genes: HK00_RS09580

16. alpha-D-Glucose 6-phosphate ketol-isomerase (G6PI), EC 5.3.1.9
   D-Glucose 6-phosphate ⇌ beta-D-glucose 6-phosphate  (cytoplasm)
   Genes: HK00_RS20775

17. beta-D-Glucose 6-phosphate ketol-isomerase (G6PI3), EC 5.3.1.9
   beta-D-glucose 6-phosphate ⇌ D-Fructose 6-phosphate  (cytoplasm)
   Genes: HK00_RS20775

18. Phosphofructokinase (PFK), EC 2.7.1.11
   ATP + D-Fructose 6-phosphate → ADP + D-Fructose 1,6-bisphosphate + H+  (cytoplasm)
   Genes: 1001727.3.2591_22.peg

19. Fructose-Bisphosphate Aldolase (FBA), EC 4.1.2.13
   D-Fructose 1,6-bisphosphate ⇌ Dihydroxyacetone phosphate + Glyceraldehyde 3-phosphate  (cytoplasm)
   Genes: 1001727.3.3617_5.peg

20. Triose-Phosphate Isomerase (TPI), EC 5.3.1.1
   Dihydroxyacetone phosphate ⇌ Glyceraldehyde 3-phosphate  (cytoplasm)
   Genes: 1001727.3.2019_45.peg

21. Fructose-Bisphosphatase (FBP), EC 3.1.3.11
   D-Fructose 1,6-bisphosphate + H2O → D-Fructose 6-phosphate + phosphate  (cytoplasm)
   Genes: 1001727.3.654_10.peg

22. Glucose-6-Phosphate Isomerase (PGI), EC 5.3.1.9
   D-Glucose 6-phosphate ⇌ D-Fructose 6-phosphate  (cytoplasm)
   Genes: 1001727.3.466_27.peg

23. D-Glyceraldehyde:NAD+ Oxidoreductase Ec:1.2.1.3 (r0392)
   D-Glyceraldehyde + H2O + NAD+ ⇌ D-glycerate + 2 H+ + NADH  (cytoplasm)
   Genes: HK00_RS21160 or HK00_RS19995 or HK00_RS21705 or HK00_RS13195 or HK00_RS04510 or HK00_RS12635 or HK00_RS06335